Nitrogen metabolism in Corynebacterium singulare
Subsystem of 161899.3 (emmamglass/ProbioticsAndWomensHealth), a genome-scale metabolic model of Corynebacterium singulare. It holds 5 reactions and 12 genes.
The model file names no subsystems; reactions are grouped by the subsystem or pathway that their identifiers have in BiGG, VMH, KEGG or MetaCyc, so a group may be only a fragment of its pathway.
Gene identifiers with a prefix, such as csx:CSING_05905, appear to be sequence matches in KEGG and can belong to other species.

reaction | equation | compartment | EC | gene rule | PMID
rxn14250_c: ethylnitronate:oxygen 2-oxidoreductase (nitrite-forming) | Ethylnitronate + FMNH2 + O2 + H+ ⇌ FMN + Nitrite + H2O + Acetaldehyde | cytosol | 1.13.12.16 | csx:CSING_05905 or cdb:CDBH8_1365 or reh:H16_B0364 or csx:CSING_04870 | -
rxn35316_c: Nitrite Reductase (No-Forming) | H+ + Nitrite + Cytochrome c2+ ⇌ NO + H2O + Cytochrome c3+ | cytosol | 1.7.2.1 | csx:CSING_05770 or cdo:CDOO_12785 or satk:SA2016_1646 | -
rxn05890_c: Nitric-Oxide:Oxidized Azurin Oxidoreductase | Oxidized azurin + H2O + NO ⇌ Reduced azurin + H+ + Nitrite | cytosol | 1.7.2.1 | csx:CSING_05770 or cdo:CDOO_12785 or satk:SA2016_1646 | -
rxn01016_c: ATP:carbamate phosphotransferase | Carbamate + ATP ⇌ ADP + Carbamoylphosphate | cytosol | 2.7.2.2 | csx:CSING_06535 or csx:CSING_06540 or haxi:HAALTHF_04080n | -
rxn06874_c: reduced ferredoxin:dinitrogen oxidoreductase (ATP-hydrolysing) | N2 + 16 H2O + 16 ATP + 8 Reducedferredoxin ⇌ H2 + 16 ADP + 16 Phosphate + 2 NH3 + 6 H+ + 8 Oxidizedferredoxin | cytosol | 1.18.6.1 | cew:EKH84_20865 or mig:Metig_1419 | -

Genes: csx:CSING_05905, cdb:CDBH8_1365, reh:H16_B0364, csx:CSING_04870, csx:CSING_06535, csx:CSING_06540, haxi:HAALTHF_04080n, csx:CSING_05770, cdo:CDOO_12785, satk:SA2016_1646, cew:EKH84_20865, mig:Metig_1419